Vitamin B2 metabolism in an organism or community that the file does not name
Subsystem of Recon 2.2 (macsbio/efmviz), a genome-scale metabolic model of an organism or community that the file does not name. It holds 8 reactions and 9 genes.

1. FAD diphosphatase (FADDP), EC 3.6.1.9
   → FMN(3-)  (cytoplasm)
   Genes: HGNC:3356 or HGNC:3358

2. acid phosphatase (FMN) (ACP1_FMN_), EC 3.1.3.2
   FMN(3-) → riboflavin  (cytoplasm)
   Genes: HGNC:122 or HGNC:124 or HGNC:125 or HGNC:29609
   Note: NOTES: INVALID ECO TERM: IFH

3. riboflavin kinase (RBFK), EC 2.7.1.26
   riboflavin → FMN(3-)  (cytoplasm)
   Genes: HGNC:30324

4. FMN adenylyltransferase (FMNAT), EC 2.7.7.2
   FMN(3-) →  (cytoplasm)
   Genes: HGNC:24671
   Note: NOTES: Human Y/N: Y

5. RE3347 (RE3347C_f), EC 1.5.1.29
   →

6. FAD diphosphatase (FADDPle), EC 3.6.1.18, 3.6.1.9
   → FMN(3-)  (extracellular space)
   Genes: HGNC:3356

7. ferroxidase (FERO), EC 1.16.3.1
   4 iron(2+) → 4 iron(3+)  (cytoplasm)
   Genes: HGNC:4866

8. RE3347 (RE3347C_b), EC 1.5.1.29
   →

Genes: HGNC:122, HGNC:124, HGNC:125, HGNC:29609, HGNC:3356, HGNC:3358, HGNC:24671, HGNC:30324, HGNC:4866